Pathway: Vitamin B6 metabolism - Curtobacterium flaccumfaciens AGQB46
KEGG pathway cpoi00750
Organism: Curtobacterium flaccumfaciens AGQB46 (Prokaryotes > Bacteria > Actinomycetota > Curtobacterium)
Genes are placed on KEGG's reference pathway by orthology. The organism may not use every step.
Only part of this genome's gene assignments is listed here.
Class: Metabolism > Metabolism of cofactors and vitamins

Reactions:
* 2-Oxo-3-hydroxy-4-phosphobutanoate <=> O-Phospho-4-hydroxy-L-threonine. O-Phospho-4-hydroxy-L-threonine + 2-Oxoglutarate <=> 2-Oxo-3-hydroxy-4-phosphobutanoate + L-Glutamate (R05085, EC 2.6.1.52). Catalysed by phosphoserine aminotransferase: serC (OE229_00345).
* D-Ribose 5-phosphate + D-Glyceraldehyde 3-phosphate + L-Glutamine => Pyridoxal phosphate. D-Ribose 5-phosphate + D-Glyceraldehyde 3-phosphate + L-Glutamine <=> Pyridoxal phosphate + L-Glutamate + 3 H2O + Orthophosphate (R10089, EC 4.3.3.6). Catalysed by pyridoxal 5'-phosphate synthase pdxS subunit: pdxS (OE229_11600); pyridoxal 5'-phosphate synthase pdxT subunit: pdxT (OE229_11605).
* O-Phospho-4-hydroxy-L-threonine => 4-Hydroxy-L-threonine. O-Phospho-4-hydroxy-L-threonine + H2O <=> 4-Hydroxy-L-threonine + Orthophosphate (R05086, EC 4.2.3.1). Catalysed by threonine synthase: thrC (OE229_12715).

Modules complete in this genome:
* Pyridoxal phosphate biosynthesis, R5P + glyceraldehyde-3P + glutamine => pyridoxal-P (M00916)
